EMBL GEMs Trueperella pyogenes 331 TPYO: Arginine and proline metabolism
Organism: Trueperella pyogenes 331 TPYO
12 reactions and 6 genes.
The model file names no subsystems; reactions are grouped by the subsystem or pathway that their identifiers have in BiGG, VMH, KEGG or MetaCyc, so a group may be only a fragment of its pathway.

reaction | equation | compartment | EC | gene rule | PMID
ACGS: N-acetylglutamate synthase | Acetyl-CoA + L-Glutamate -> N-Acetyl-L-glutamate + CoA + H+ | cytosol | 2.3.1.1 | - | -
ACGK: Acetylglutamate kinase | N-Acetyl-L-glutamate + ATP -> N-Acetyl-L-glutamyl 5-phosphate + ADP | cytosol | 2.7.2.8 | - | -
AGPR: N-acetyl-g-glutamyl-phosphate reductase | N-Acetyl-L-glutamate 5-semialdehyde + NADP+ + Phosphate <-> N-Acetyl-L-glutamyl 5-phosphate + H+ + NADPH | cytosol | 1.2.1.38 | - | -
ACODA: Acetylornithine deacetylase | N2-Acetyl-L-ornithine + H2O -> Acetate + Ornithine | cytosol | 3.5.1.16 | WP_048711965.1 | -
OCBT: Ornithine carbamoyltransferase | Carbamoyl phosphate + Ornithine <-> L-Citrulline + H+ + Phosphate | cytosol | 2.1.3.3 | WP_048712005.1 | -
GLU5K: Glutamate 5-kinase | ATP + L-Glutamate -> ADP + L-Glutamate 5-phosphate | cytosol | 2.7.2.11 | WP_048712137.1 | -
G5SD: Glutamate-5-semialdehyde dehydrogenase | L-Glutamate 5-phosphate + H+ + NADPH -> L-Glutamate 5-semialdehyde + NADP+ + Phosphate | cytosol | 1.2.1.41 | WP_048712136.1 | -
G5SADs: L-glutamate 5-semialdehyde dehydratase (spontaneous) | L-Glutamate 5-semialdehyde -> 1-Pyrroline-5-carboxylate + H+ + H2O | cytosol | - | none (spontaneous) | -
P5CR: Pyrroline-5-carboxylate reductase | 1-Pyrroline-5-carboxylate + 2 H+ + NADPH -> NADP+ + L-Proline | cytosol | 1.5.1.2 | WP_048711953.1 | -
G5SD2: Glutamate 5 semialdehyde dehydrogenase | L-Glutamate 5-phosphate + H+ + NADH -> L-Glutamate 5-semialdehyde + NAD+ + Phosphate | cytosol | 1.2.1.41 | WP_048712136.1 | -
NACODA: N-acetylornithine deacetylase | N-Acetyl-L-glutamate 5-semialdehyde + H2O -> Acetate + L-Glutamate 5-semialdehyde | cytosol | - | WP_048711965.1 | -
SSALx: Succinate-semialdehyde dehydrogenase (NAD) | H2O + NAD+ + Succinic semialdehyde -> 2 H+ + NADH + Succinate | cytosol | 1.2.1.24 | WP_080978619.1 | -